A KEGG organism pathway
Organism: Pseudomonas aeruginosa PA1R (Prokaryotes > Bacteria > other Gammaproteobacteria > Pseudomonas)
The steps and any description are KEGG's general ones. This genome's genes are matched to them by orthology.

Reaction sequence 1
1) Malonyl-[acyl-carrier protein] => Malonyl-[acp] methyl ester. S-Adenosyl-L-methionine + Malonyl-[acyl-carrier protein] <=> S-Adenosyl-L-homocysteine + Malonyl-[acp] methyl ester (R09543, EC 2.1.1.197). Catalysed by malonyl-CoA O-methyltransferase: PA1R_gp4012.
2) Malonyl-[acp] methyl ester => 3-Ketoglutaryl-[acp] methyl ester. Malonyl-[acp] methyl ester + Malonyl-[acyl-carrier protein] <=> 3-Ketoglutaryl-[acp] methyl ester + CO2 + Acyl-carrier protein (R10115, EC 2.3.1.179, 2.3.1.41). Catalysed by 3-oxoacyl-[acyl-carrier-protein] synthase I: PA1R_gp3612, PA1R_gp5190; 3-oxoacyl-[acyl-carrier-protein] synthase II: PA1R_gp0798, PA1R_gp4975.
3) 3-Ketoglutaryl-[acp] methyl ester => 3-Hydroxyglutaryl-[acp] methyl ester. 3-Ketoglutaryl-[acp] methyl ester + NADPH + H+ <=> 3-Hydroxyglutaryl-[acp] methyl ester + NADP+ (R10116, EC 1.1.1.100). Catalysed by 3-oxoacyl-[acyl-carrier protein] reductase: PA1R_gp0800, PA1R_gp1978, PA1R_gp2289, PA1R_gp2703, PA1R_gp3458, PA1R_gp3696, PA1R_gp5052.
4) 3-Hydroxyglutaryl-[acp] methyl ester => Enoylglutaryl-[acp] methyl ester. 3-Hydroxyglutaryl-[acp] methyl ester <=> Enoylglutaryl-[acp] methyl ester + H2O (R10117, EC 4.2.1.59). Catalysed by 3-hydroxyacyl-[acyl-carrier-protein] dehydratase: PA1R_gp1462.
5) Enoylglutaryl-[acp] methyl ester => Glutaryl-[acp] methyl ester. Enoylglutaryl-[acp] methyl ester + NADPH + H+ <=> Glutaryl-[acp] methyl ester + NADP+ (R10118, EC 1.3.1.10). Catalysed by enoyl-[acyl-carrier protein] reductase I: PA1R_gp5431.
6) Glutaryl-[acp] methyl ester => 3-Ketopimeloyl-[acp] methyl ester. Glutaryl-[acp] methyl ester + Malonyl-[acyl-carrier protein] <=> 3-Ketopimeloyl-[acp] methyl ester + CO2 + Acyl-carrier protein (R10119, EC 2.3.1.179, 2.3.1.41). Catalysed by 3-oxoacyl-[acyl-carrier-protein] synthase I: PA1R_gp3612, PA1R_gp5190; 3-oxoacyl-[acyl-carrier-protein] synthase II: PA1R_gp0798, PA1R_gp4975.
7) 3-Ketopimeloyl-[acp] methyl ester => 3-Hydroxypimeloyl-[acp] methyl ester. 3-Ketopimeloyl-[acp] methyl ester + NADPH + H+ <=> 3-Hydroxypimeloyl-[acp] methyl ester + NADP+ (R10120, EC 1.1.1.100). Catalysed by 3-oxoacyl-[acyl-carrier protein] reductase: PA1R_gp0800, PA1R_gp1978, PA1R_gp2289, PA1R_gp2703, PA1R_gp3458, PA1R_gp3696, PA1R_gp5052.
8) 3-Hydroxypimeloyl-[acp] methyl ester => Enoylpimeloyl-[acp] methyl ester. 3-Hydroxypimeloyl-[acp] methyl ester <=> Enoylpimeloyl-[acp] methyl ester + H2O (R10121, EC 4.2.1.59). Catalysed by 3-hydroxyacyl-[acyl-carrier-protein] dehydratase: PA1R_gp1462.
9) Enoylpimeloyl-[acp] methyl ester => Pimeloyl-[acyl-carrier protein] methyl ester. Enoylpimeloyl-[acp] methyl ester + NADPH + H+ <=> Pimeloyl-[acyl-carrier protein] methyl ester + NADP+ (R10122, EC 1.3.1.10). Catalysed by enoyl-[acyl-carrier protein] reductase I: PA1R_gp5431.
10) Pimeloyl-[acyl-carrier protein] methyl ester => Pimeloyl-[acyl-carrier protein]. Pimeloyl-[acyl-carrier protein] methyl ester + H2O <=> Pimeloyl-[acyl-carrier protein] + Methanol (R09725, EC 3.1.1.85). Catalysed by pimeloyl-[acyl-carrier protein] methyl ester esterase: PA1R_gp4011.

Reaction sequence 2
1) Pimeloyl-[acyl-carrier protein] => 8-Amino-7-oxononanoate. Pimeloyl-[acyl-carrier protein] + L-Alanine <=> 8-Amino-7-oxononanoate + Acyl-carrier protein + CO2 (R10124, EC 2.3.1.47). Catalysed by 8-amino-7-oxononanoate synthase: PA1R_gp4010.
2) New starting compound: Pimeloyl-CoA => 8-Amino-7-oxononanoate. Pimeloyl-CoA + L-Alanine <=> 8-Amino-7-oxononanoate + CoA + CO2 (R03210, EC 2.3.1.47). Catalysed by 8-amino-7-oxononanoate synthase: PA1R_gp4010.
3) 8-Amino-7-oxononanoate => 7,8-Diaminononanoate. S-Adenosyl-L-methionine + 8-Amino-7-oxononanoate <=> S-Adenosyl-4-methylthio-2-oxobutanoate + 7,8-Diaminononanoate (R03231, EC 2.6.1.62). Catalysed by adenosylmethionine---8-amino-7-oxononanoate aminotransferase: PA1R_gp3931.
4) 7,8-Diaminononanoate => Dethiobiotin. ATP + 7,8-Diaminononanoate + CO2 <=> ADP + Orthophosphate + Dethiobiotin (R03182, EC 6.3.3.3). Catalysed by dethiobiotin synthetase: PA1R_gp4013.
5) Dethiobiotin => Biotin. Dethiobiotin + Sulfur donor + 2 S-Adenosyl-L-methionine + 2 e- + 2 H+ <=> Biotin + 2 L-Methionine + 2 5'-Deoxyadenosine (R01078, EC 2.8.1.6). Catalysed by biotin synthase: PA1R_gp4009.

Further reactions
  8-Amino-7-(carboxyamino)nonanoate => Dethiobiotin. 8-Amino-7-(carboxyamino)nonanoate + ATP <=> Dethiobiotin + ADP + Orthophosphate (R12934, EC 6.3.3.3). Catalysed by dethiobiotin synthetase: PA1R_gp4013.
  Biotin => Biotinyl-5'-AMP. ATP + Biotin <=> Diphosphate + Biotinyl-5'-AMP (R01074, EC 6.3.4.15). Catalysed by BirA family transcriptional regulator, biotin operon repressor / biotin---[acetyl-CoA-carboxylase] ligase: PA1R_gp2172.
  Biotinyl-5'-AMP => Holo-[carboxylase]. Biotinyl-5'-AMP + Apo-[carboxylase] <=> AMP + Holo-[carboxylase] (R05145, EC 6.3.4.15). Catalysed by BirA family transcriptional regulator, biotin operon repressor / biotin---[acetyl-CoA-carboxylase] ligase: PA1R_gp2172.

This pathway is Biotin metabolism - Pseudomonas aeruginosa PA1R.
KEGG pathway paer00780
Class: Metabolism > Metabolism of cofactors and vitamins

Modules complete in this genome
  Biotin biosynthesis, pimeloyl-ACP/CoA => biotin (M00123)
  Pimeloyl-ACP biosynthesis, BioC-BioH pathway, malonyl-ACP => pimeloyl-ACP (M00572)
